Transport, ER membrane to Golgi membrane in Yarrowia lipolytica CLIB122
Subsystem of blankName (SysBioChalmers/Yarrowia_Multifactor), a genome-scale metabolic model of Yarrowia lipolytica CLIB122. It holds 9 reactions.

1. diglyceride transport, ER membrane-Golgi membrane (3789g)
   diglyceride [endoplasmic reticulum membrane] → diglyceride [Golgi membrane]

2. phosphatidate transport, ER membrane-Golgi membrane (3797g)
   phosphatidate [endoplasmic reticulum membrane] → phosphatidate [Golgi membrane]

3. phosphatidate transport, ER membrane-Golgi membrane (reversible) (3797g_REV)
   phosphatidate [Golgi membrane] → phosphatidate [endoplasmic reticulum membrane]

4. 1-phosphatidyl-1D-myo-inositol transport, ER membrane-Golgi membrane (3805g)
   1-phosphatidyl-1D-myo-inositol [endoplasmic reticulum membrane] → 1-phosphatidyl-1D-myo-inositol [Golgi membrane]

5. 1-phosphatidyl-1D-myo-inositol transport, ER membrane-Golgi membrane (reversible) (3805g_REV)
   1-phosphatidyl-1D-myo-inositol [Golgi membrane] → 1-phosphatidyl-1D-myo-inositol [endoplasmic reticulum membrane]

6. phosphatidyl-L-serine transport, ER membrane-Golgi membrane (3813g)
   phosphatidyl-L-serine [endoplasmic reticulum membrane] → phosphatidyl-L-serine [Golgi membrane]

7. phosphatidyl-L-serine transport, ER membrane-Golgi membrane (reversible) (3813g_REV)
   phosphatidyl-L-serine [Golgi membrane] → phosphatidyl-L-serine [endoplasmic reticulum membrane]

8. phosphatidylethanolamine transport, Golgi membrane-ER membrane (3821g)
   phosphatidylethanolamine [Golgi membrane] → phosphatidylethanolamine [endoplasmic reticulum membrane]

9. phosphatidylethanolamine transport, Golgi membrane-ER membrane (reversible) (3821g_REV)
   phosphatidylethanolamine [endoplasmic reticulum membrane] → phosphatidylethanolamine [Golgi membrane]